# ABC transporters - Erythrobacter sp. JK5
KEGG pathway eryt02010
Organism: Erythrobacter sp. JK5 (Prokaryotes > Bacteria > Alphaproteobacteria > Erythrobacter)
Genes are placed on KEGG's reference pathway by orthology. The organism may not use every step.
Class: Environmental Information Processing > Membrane transport

The ATP-binding cassette (ABC) transporters form one of the largest known protein families, and are widespread in bacteria, archaea, and eukaryotes. They couple ATP hydrolysis to active transport of a wide variety of substrates such as ions, sugars, lipids, sterols, peptides, proteins, and drugs. The structure of a prokaryotic ABC transporter usually consists of three components; typically two integral membrane proteins each having six transmembrane segments, two peripheral proteins that bind and hydrolyze ATP, and a periplasmic (or lipoprotein) substrate-binding protein. Many of the genes for the three components form operons as in fact observed in many bacterial and archaeal genomes. On the other hand, in a typical eukaryotic ABC transporter, the membrane spanning protein and the ATP-binding protein are fused, forming a multi-domain protein with the membrane-spanning domain (MSD) and the nucleotide-binding domain (NBD).

Interactions and regulation (reference wiring, genes placed by orthology):
  Orthophosphate is linked to the complex of KDC96_05620 [pstB] + pstA + KDC96_11830 [pstS] (relation type not given).
  Fe3+ is linked to the complex of KDC96_01065 [afuC] + KDC96_01060 [afuB] + KDC96_01070 [afuA] (relation type not given).
  Lipoprotein is linked to the complex of KDC96_04010 [lolD] + KDC96_04005 [lolC_E_F] (relation type not given).
  Lipopolysaccharide is linked to the complex of lptB + lptG + lptF (relation type not given).
  Heme is linked to the complex of ccmA + KDC96_08925 [ccmB] + ccmC (relation type not given).
  Betaine/Choline/L-Proline is linked to KDC96_11760 [opuA] (relation type not given).
  Oligopeptide is linked to KDC96_14315 [oppA] (relation type not given).
  Phospholipid is linked to the complex of KDC96_09315 [mlaF] + KDC96_09320 [mlaE] + KDC96_09310 [mlaD] (relation type not given).

Genes:
  KDC96_01070: Fe(3+) ABC transporter substrate-binding protein [K02012]
  KDC96_01060: iron ABC transporter permease [K02011]
  KDC96_01065: ABC transporter ATP-binding protein [K02010; EC 7.2.2.7]
  KDC96_11760: ATP-binding cassette domain-containing protein [K05847; EC 7.6.2.9]
  KDC96_09310: MCE family protein [K02067]
  KDC96_09320: ABC transporter permease [K02066]
  KDC96_09315: ATP-binding cassette domain-containing protein [K02065]
  KDC96_11830: substrate-binding domain-containing protein [K02040]
  pstA (KDC96_05615): (GenBank) phosphate ABC transporter permease PstA [K02038]
  KDC96_05620: phosphate ABC transporter ATP-binding protein [K02036; EC 7.3.2.1]
  KDC96_14315: peptide ABC transporter substrate-binding protein [K15580]
  KDC96_04005: lipoprotein-releasing ABC transporter permease subunit [K09808]
  KDC96_04010: ABC transporter ATP-binding protein [K09810; EC 7.6.2.-]
  ccmC (KDC96_07215): (GenBank) heme ABC transporter permease CcmC [K02195]
  KDC96_08925: heme exporter protein CcmB [K02194]
  ccmA (KDC96_08920): (GenBank) heme ABC exporter ATP-binding protein CcmA [K02193; EC 7.6.2.5]
  lptF (KDC96_15925): (GenBank) LPS export ABC transporter permease LptF [K07091]
  lptG (KDC96_15920): (GenBank) LPS export ABC transporter permease LptG [K11720]
  lptB (KDC96_14445): (GenBank) LPS export ABC transporter ATP-binding protein [K06861; EC 7.5.2.5]
  KDC96_10645: cell division protein [K09811]
  ftsE (KDC96_10650): (GenBank) cell division ATP-binding protein FtsE [K09812]
  KDC96_05265: peptidase domain-containing ABC transporter [K13409]
  KDC96_09860: ABC transporter ATP-binding protein/permease [K24821]
  KDC96_00715: ATP-binding cassette domain-containing protein [K12541]
